One subsystem of NT5008 (franciscozorrilla/melanie_screen_GEMs), a genome-scale metabolic model of an organism or community that the file does not name: 7 reactions.
The model file names no subsystems; reactions are grouped by the subsystem or pathway that their identifiers have in BiGG, VMH, KEGG or MetaCyc, so a group may be only a fragment of its pathway.

reaction | equation | compartment | EC | gene rule | PMID
FAO10 | ATP + 9 CoA + 7 FAD + 8 H2O + 8 NAD+ + Octadecenoate (n-C18:1) => 9 Acetyl-CoA + AMP + 7 FADH2 + 8 H+ + 8 NADH + Diphosphate | cytosol | - | - | -
FAO11 | ATP + 8 CoA + 6 FAD + 7 H2O + Hexadecenoate (n-C16:1) + 7 NAD+ => 8 Acetyl-CoA + AMP + 6 FADH2 + 7 H+ + 7 NADH + Diphosphate | cytosol | - | - | -
PLCD | H2O + Phosphatidyl 1D myo inositol => 1,2-Diacyl-sn-glycerol (dihexadecanoyl, n-C16:0) + H+ + 1D-myo-Inositol 1-phosphate | cytosol | - | - | -
PLIPA1E160 | H2O + Phosphatidylethanolamine (dihexadecanoyl, n-C16:0) => 2-Acyl-sn-glycero-3-phosphoethanolamine (n-C16:0) + H+ + Hexadecanoate (n-C16:0) | cytosol | 3.1.1.32 | - | -
Fatty acid oxidation (n-C16:0) | ATP + 8 CoA + 7 FAD + 7 H2O + Hexadecanoate (n-C16:0) + 7 NAD+ => 8 Acetyl-CoA + AMP + 7 FADH2 + 7 H+ + 7 NADH + Diphosphate | cytosol | - | - | -
PLIPA1E180 | H2O + Phosphatidylethanolamine (dioctadecanoyl, n-C18:0) => 2-Acyl-sn-glycero-3-phosphoethanolamine (n-C18:0) + H+ + Octadecanoate (n-C18:0) | cytosol | 3.1.1.32 | - | -
Fatty acid oxidation (octadecanoate) | ATP + 9 CoA + 8 FAD + 8 H2O + 8 NAD+ + Octadecanoate (n-C18:0) => 9 Acetyl-CoA + AMP + 8 FADH2 + 8 H+ + 8 NADH + Diphosphate | cytosol | - | - | -

Subsystem: Fatty Acid Metabolism